Cofactor and Prosthetic Group Biosynthesis in Achromobacter xylosoxidans
Subsystem of Achromobacter xylosoxidans GCF_001707485.1 (cristalzucsd/Achromobacter_xylosoxidans), a genome-scale metabolic model of Achromobacter xylosoxidans. It holds 191 reactions and 161 genes.
The model file names no subsystems; reactions are grouped by the subsystem or pathway that their identifiers have in BiGG, VMH, KEGG or MetaCyc, so a group may be only a fragment of its pathway.

1. 3,4-Dihydroxy-2-butanone-4-phosphate synthase (DB4PS), EC 4.1.99.12
   D-Ribulose 5-phosphate -> H+ + 3,4-dihydroxy-2-butanone 4-phosphate + Formate  (cytoplasm)
   Genes: G_WP_049076118__46__1 or G_WP_059268777__46__1

2. Riboflavin synthase (RBFSa), EC 2.5.1.9, 2.5.1.78
   4-(1-D-Ribitylamino)-5-aminouracil + 3,4-dihydroxy-2-butanone 4-phosphate -> 6,7-Dimethyl-8-(1-D-ribityl)lumazine + Phosphate + 2 H2O  (cytoplasm)
   Genes: G_WP_049074535__46__1 or ribH

3. Riboflavin synthase (RBFSb), EC 2.5.1.9
   2 6,7-Dimethyl-8-(1-D-ribityl)lumazine -> 4-(1-D-Ribitylamino)-5-aminouracil + Riboflavin  (cytoplasm)
   Genes: G_WP_049074535__46__1

4. Riboflavin kinase (RBFK), EC 2.7.1.26
   ATP + Riboflavin -> H+ + ADP + FMN  (cytoplasm)
   Genes: G_WP_059271438__46__1

5. FMN adenylyltransferase (FMNAT), EC 2.7.7.2
   H+ + ATP + FMN -> Diphosphate + FAD  (cytoplasm)
   Genes: G_WP_059271438__46__1

6. FMN reductase (FMNRx), EC 1.5.1.41, 1.5.1.42, 1.5.1.36, 1.5.1.39, 1.5.1.-
   H+ + FMN + NADH -> NAD+ + Reduced FMN  (cytoplasm)
   Genes: G_WP_049075214__46__1 or G_WP_054419216__46__1

7. FMN reductase (FMNRx2), EC 1.5.1.38, 1.5.1.39, 1.5.1.-
   H+ + FMN + NADPH -> NADP+ + Reduced FMN  (cytoplasm)
   Genes: G_WP_054419216__46__1

8. Flavin reductase (FLVR), EC 1.5.1.41, 1.5.1.30
   H+ + Riboflavin + NADPH -> NADP+ + Reduced riboflavin  (cytoplasm)
   Genes: G_WP_049075214__46__1 or G_WP_068950338__46__1

9. Flavin reductase (NAD) (FLVRx), EC 1.5.1.41, 1.5.1.36
   H+ + Riboflavin + NADH -> NAD+ + Reduced riboflavin  (cytoplasm)
   Genes: G_WP_049075214__46__1

10. Glutathione oxidoreductase (GTHOr), EC 1.8.1.7
   H+ + NADPH + Oxidized glutathione <-> 2 Reduced glutathione + NADP+  (cytoplasm)
   Genes: G_WP_068952191__46__1

11. Formaldehyde glutathione ligase (spontaneous) (FALGTHLs), EC 4.4.1.22
   Reduced glutathione + Formaldehyde <-> Hydroxymethylglutathione  (cytoplasm)
   Genes: none (spontaneous)

12. Formaldehyde dehydrogenase (FALDH2), EC 1.1.1.284
   NAD+ + Hydroxymethylglutathione <-> H+ + S-Formylglutathione + NADH  (cytoplasm)
   Genes: G_WP_049070720__46__1

13. S-Formylglutathione hydralase (SFGTHi), EC 3.1.2.12
   H2O + S-Formylglutathione -> H+ + Reduced glutathione + Formate  (cytoplasm)
   Genes: G_WP_059268923__46__1 or G_WP_059268923__46__1

14. Hydroxymethylpyrimidine kinase (ATP) (HMPK1), EC 2.7.1.49
   ATP + 4-Amino-5-hydroxymethyl-2-methylpyrimidine -> H+ + 4-Amino-2-methyl-5-phosphomethylpyrimidine + ADP  (cytoplasm)
   Genes: G_WP_068951735__46__1 or G_WP_049071080__46__1

15. Phosphomethylpyrimidine kinase (PMPK), EC 2.7.4.7
   4-Amino-2-methyl-5-phosphomethylpyrimidine + ATP -> ADP + 2-Methyl-4-amino-5-hydroxymethylpyrimidine diphosphate  (cytoplasm)
   Genes: G_WP_068951735__46__1 or G_WP_049071080__46__1

16. Thiamine-phosphate diphosphorylase (TMPPP), EC 2.5.1.3
   H+ + 2-Methyl-4-amino-5-hydroxymethylpyrimidine diphosphate + 4-Methyl-5-(2-phosphoethyl)-thiazole -> Diphosphate + Thiamin monophosphate  (cytoplasm)
   Genes: G_WP_054419377__46__1

17. Thiamine-phosphate kinase (TMPK), EC 2.7.4.16
   ATP + Thiamin monophosphate -> Thiamine diphosphate + ADP  (cytoplasm)
   Genes: G_WP_068951676__46__1

18. 2-Methyl-4-amino-5-hydroxymethylpyrimidine diphosphatase (2MAHMP)
   H2O + 2-Methyl-4-amino-5-hydroxymethylpyrimidine diphosphate -> H+ + 4-Amino-2-methyl-5-phosphomethylpyrimidine + Phosphate  (cytoplasm)
   Genes: G_WP_068949859__46__1

19. NAD kinase (NADK), EC 2.7.1.23
   NAD+ + ATP -> H+ + ADP + NADP+  (cytoplasm)
   Genes: G_WP_049071720__46__1

20. Isochorismate synthase (ICHORS_copy1), EC 5.4.4.2
   Chorismate -> Isochorismate  (cytoplasm)
   Genes: G_WP_059269389__46__1

21. Isochorismatase (ICHORT), EC 3.3.2.1
   Isochorismate + H2O -> Pyruvate + 2,3-Dihydro-2,3-dihydroxybenzoate  (cytoplasm)
   Genes: G_WP_049071072__46__1 or G_WP_049071623__46__1 or G_WP_068952616__46__1

22. 1-deoxy-D-xylulose 5-phosphate synthase (DXPS), EC 2.2.1.7
   H+ + Glyceraldehyde 3-phosphate + Pyruvate -> 1-deoxy-D-xylulose 5-phosphate + CO2  (cytoplasm)
   Genes: G_WP_059269634__46__1

23. Thiazole phosphate synthesis (THZPSN3)
   IscS with bound sulfur + H+ + 1-deoxy-D-xylulose 5-phosphate + ATP + Dehydroglycine + NADPH -> Diphosphate + NADP+ + 2 H2O + 4-Methyl-5-(2-phosphoethyl)-thiazole + AMP + IscS sulfur acceptor protein + CO2  (cytoplasm)
   Genes: G_WP_049073188__46__1 and G_WP_049076750__46__1

24. ISC Cysteine desulfuration (ICYSDS)
   L-Cysteine + IscS sulfur acceptor protein -> IscS with bound sulfur + L-Alanine  (cytoplasm)
   Genes: G_WP_049073188__46__1

25. Alanine transaminase (ALATA_L2)
   Pyridoxal 5'-phosphate + L-Alanine -> Pyridoxamine 5'-phosphate + Pyruvate  (cytoplasm)
   Genes: G_WP_049070340__46__1 or G_WP_059269543__46__1 or G_WP_049071180__46__1

26. Pyridoxamine 5'-phosphate oxidase (PYAM5PO), EC 1.4.3.5
   O2 + Pyridoxamine 5'-phosphate + H2O -> Pyridoxal 5'-phosphate + Ammonium + Hydrogen peroxide  (cytoplasm)
   Genes: G_WP_049071573__46__1

27. D-alanine transaminase (ALATA_D2)
   Pyridoxal 5'-phosphate + D-Alanine -> Pyridoxamine 5'-phosphate + Pyruvate  (cytoplasm)
   Genes: G_WP_049071180__46__1 or G_WP_049070340__46__1 or G_WP_059269543__46__1

28. Hypothetical enyme (HYPOE), EC 3.1.3.74
   Pyridoxamine 5'-phosphate + H2O -> Pyridoxamine + Phosphate  (cytoplasm)
   Genes: G_WP_068950395__46__1

29. Pyridoxamine kinase (PYDAMK), EC 2.7.1.35
   Pyridoxamine + ATP -> H+ + ADP + Pyridoxamine 5'-phosphate  (cytoplasm)
   Genes: G_WP_068952447__46__1

30. Pyridoxal 5-phosphate phosphatase (PYDXPP), EC 3.1.3.74
   Pyridoxal 5'-phosphate + H2O -> Phosphate + Pyridoxal  (cytoplasm)
   Genes: G_WP_068950395__46__1

31. Pyridoxal kinase (PYDXK), EC 2.7.1.35
   ATP + Pyridoxal -> Pyridoxal 5'-phosphate + H+ + ADP  (cytoplasm)
   Genes: G_WP_068952447__46__1

32. 8-amino-7-oxononanoate synthase (AOXSr2), EC 2.3.1.47
   Pimeloyl-[acyl-carrier protein] + L-Alanine -> 8-Amino-7-oxononanoate + CO2 + Acyl carrier protein  (cytoplasm)
   Genes: G_WP_068950399__46__1

33. Adenosylmethionine-8-amino-7-oxononanoate transaminase (AMAOTr), EC 2.6.1.62
   S-Adenosyl-L-methionine + 8-Amino-7-oxononanoate <-> 7,8-Diaminononanoate + S-Adenosyl-4-methylthio-2-oxobutanoate  (cytoplasm)
   Genes: G_WP_068950398__46__1

34. Dethiobiotin synthase (DBTS), EC 6.3.3.3
   ATP + 7,8-Diaminononanoate + CO2 -> 3 H+ + ADP + Phosphate + Dethiobiotin  (cytoplasm)
   Genes: G_WP_054416401__46__1

35. Biotin synthase (BTS5)
   S-Adenosyl-L-methionine + [2Fe-2S] iron-sulfur cluster + Dethiobiotin -> H+ + L-Methionine + 5'-Deoxyadenosine + [2Fe-1S] desulfurated iron-sulfur cluster + Biotin  (cytoplasm)
   Genes: G_WP_054417116__46__1

36. ISC [2Fe-2S] regeneration (I2FE2SR)
   IscS with bound sulfur + [2Fe-1S] desulfurated iron-sulfur cluster + IscU scaffold protein -> IscU with bound [2Fe-2S] cluster + 4 H+ + IscS sulfur acceptor protein  (cytoplasm)
   Genes: G_WP_049073188__46__1 and iscU

37. ISC [2Fe-2S] Synthesis II (I2FE2SS2)
   IscU with bound [2Fe-2S] cluster + 2 IscS with bound sulfur + FADH2 + 2 Fe2+ -> 6 H+ + IscU with two bound [2Fe-2S] clusters + 2 IscS sulfur acceptor protein + FAD  (cytoplasm)
   Genes: G_WP_049073188__46__1 and iscU

38. ISC [4Fe-4S] Reduction (I4FE4SR)
   2 H+ + FADH2 + IscU with two bound [2Fe-2S] clusters -> IscU with bound [4Fe-4S] cluster + FAD  (cytoplasm)
   Genes: iscU

39. ISC [4Fe-4S] Transfer (I4FE4ST)
   4 H+ + IscU with bound [4Fe-4S] cluster -> IscU scaffold protein + [4Fe-4S] iron-sulfur cluster  (cytoplasm)
   Genes: iscA and iscU

40. Iron-sulfur cluster damage (peroxide, spontaneous) (FESD1s)
   2 H+ + Hydrogen peroxide + 2 [4Fe-4S] iron-sulfur cluster -> 2 Iron (Fe3+) + 2 H2O + 2 [3Fe-4S] damaged iron-sulfur cluster  (cytoplasm)
   Genes: none (spontaneous)

41. Iron-sulfur cluster repair (FESR)
   Fe2+ + [3Fe-4S] damaged iron-sulfur cluster -> [4Fe-4S] iron-sulfur cluster  (cytoplasm)

42. Iron-sulfur cluster damage (nitrous oxide, spontaneous) (FESD2s)
   2 H+ + 2 Nitric oxide + 2 [4Fe-4S] iron-sulfur cluster -> Nitrous oxide + 2 Iron (Fe3+) + H2O + 2 [3Fe-4S] damaged iron-sulfur cluster  (cytoplasm)
   Genes: none (spontaneous)

43. Fe(III) reduction (FE3Ri)
   FADH2 + 2 Iron (Fe3+) -> 2 H+ + 2 Fe2+ + FAD  (cytoplasm)
   Genes: G_WP_049075214__46__1

44. Ferrochelatase (FCLT), EC 4.99.1.1
   Protoporphyrin + Fe2+ -> 2 H+ + Protoheme  (cytoplasm)
   Genes: G_WP_054419546__46__1

45. Heme O synthase (HEMEOS), EC 2.5.1.-
   Farnesyl diphosphate + H2O + Protoheme -> Diphosphate + Heme O  (cytoplasm)
   Genes: G_WP_006392377__46__1

46. ISC [2Fe-2S] Synthesis (I2FE2SS)
   2 IscS with bound sulfur + FADH2 + 2 Fe2+ + IscU scaffold protein -> IscU with bound [2Fe-2S] cluster + 6 H+ + 2 IscS sulfur acceptor protein + FAD  (cytoplasm)
   Genes: G_WP_049073188__46__1 and iscU

47. ISC [2Fe-2S] Transfer (I2FE2ST)
   IscU with bound [2Fe-2S] cluster + 4 H+ -> [2Fe-2S] iron-sulfur cluster + IscU scaffold protein  (cytoplasm)
   Genes: iscA and iscU

48. Sirohydrochlorin ferrochelatase (SHCHF), EC 4.99.1.4
   Fe2+ + Sirohydrochlorin -> 3 H+ + Siroheme  (cytoplasm)
   Genes: G_WP_068952067__46__1

49. Lipoate synthase (LIPOS)
   Octanoate (protein bound) + H+ + NAD+ + 2 S-Adenosyl-L-methionine + [4Fe-4S] iron-sulfur cluster -> 2 L-Methionine + 2 5'-Deoxyadenosine + 2 Fe2+ + Lipoate (protein bound) + [2Fe-2S] iron-sulfur cluster + NADH  (cytoplasm)
   Genes: G_WP_049077117__46__1

50. 5'-deoxyadenosine nuclosidase (5DOAN)
   5'-Deoxyadenosine + H2O -> 5'-deoxyribose + Adenine  (cytoplasm)

51. SUF [2Fe-2S] regeneration (S2FE2SR)
   SufSE with bound sulfur + ATP + H2O + [2Fe-1S] desulfurated iron-sulfur cluster + SufBCD scaffold complex -> 5 H+ + SufBCD with bound [2Fe-2S] cluster + ADP + Phosphate + SufSE sulfur acceptor complex  (cytoplasm)
   Genes: G_WP_059272445__46__1

52. SUF [2Fe-2S] Transfer (S2FE2ST)
   4 H+ + SufBCD with bound [2Fe-2S] cluster -> SufBCD scaffold complex + [2Fe-2S] iron-sulfur cluster  (cytoplasm)
   Genes: iscA

53. SUF Cysteine desulfuration (SCYSDS)
   L-Cysteine + SufSE sulfur acceptor complex -> SufSE with bound sulfur + L-Alanine  (cytoplasm)
   Genes: G_WP_049072449__46__1

54. MoaD sulfuration (nadh, assumed) (MOADSUx)
   IscS with bound sulfur + MoaD Protein with bound AMP + NADH -> NAD+ + MoaD Protein with thiocarboxylate + AMP + IscS sulfur acceptor protein  (cytoplasm)
   Genes: G_WP_020926652__46__1 and G_WP_049073188__46__1

55. Molybdopterin synthase (MPTS)
   Cyclic pyranopterin monophosphate + Copper + 2 MoaD Protein with thiocarboxylate -> 5 H+ + Molybdopterin + 2 MoaD Protein with carboxylate  (cytoplasm)
   Genes: G_WP_068950993__46__1

56. Molybdopterin synthase sulfurylase (MPTSS)
   H+ + ATP + MoaD Protein with carboxylate -> MoaD Protein with bound AMP + Diphosphate  (cytoplasm)
   Genes: G_WP_049076750__46__1

57. Molybdopterin adenylyltransferase (MPTAT), EC 2.7.7.75
   H+ + Molybdopterin + ATP -> Adenylated molybdopterin + Diphosphate  (cytoplasm)
   Genes: G_WP_054417215__46__1

58. Molybdenum cofactor synthase (MOCOS)
   2 H+ + Adenylated molybdopterin + Molybdate -> Copper + H2O + AMP + Molybdenum cofactor  (cytoplasm)
   Genes: G_WP_049075650__46__1

59. Bis-molybdenum cofactor synthase (BMOCOS)
   Adenylated molybdopterin + Molybdenum cofactor -> Bis-molybdenum cofactor + Copper + AMP  (cytoplasm)
   Genes: G_WP_049075650__46__1

60. Bis-molybdopterin guanine dinucleotide synthase (single GDP) (BMOGDS1)
   H+ + Bis-molybdenum cofactor + GTP -> Bis-molybdopterin mono-guanine dinucleotide + Diphosphate  (cytoplasm)
   Genes: (G_WP_068950273__46__1 and G_WP_081330256__46__1) or G_WP_081330256__46__1

61. Bis-molybdopterin guanine dinucleotide synthase (BMOGDS2)
   H+ + Bis-molybdopterin mono-guanine dinucleotide + GTP -> Bis-molybdopterin guanine dinucleotide + Diphosphate  (cytoplasm)
   Genes: (G_WP_068950273__46__1 and G_WP_081330256__46__1) or G_WP_081330256__46__1

62. Molybdopterin cytidine dinucleotide synthase (MOCDS)
   H+ + CTP + Molybdenum cofactor -> Diphosphate + Molybdopterin cytosine dinucleotide  (cytoplasm)
   Genes: G_WP_059271058__46__1

63. Molybdopterin guanine dinucleotide synthase (MOGDS)
   H+ + GTP + Molybdenum cofactor -> Molybdopterin guanine dinucleotide + Diphosphate  (cytoplasm)
   Genes: (G_WP_068950273__46__1 and G_WP_081330256__46__1) or G_WP_081330256__46__1

64. Tungsten pterin cofactor synthase (WCOS)
   2 H+ + Adenylated molybdopterin + Tungstate -> Tungsten binding cofactor + Copper + H2O + AMP  (cytoplasm)
   Genes: G_WP_049075650__46__1

65. Tungsten bispterin cofactor synthase (BWCOS)
   Tungsten binding cofactor + Adenylated molybdopterin -> Tungsten bispterin cofactor + Copper + AMP  (cytoplasm)
   Genes: G_WP_049075650__46__1

66. Tungsten bispterin guanine dinucleotide synthase (single GDP) (BWCOGDS1)
   H+ + Tungsten bispterin cofactor + GTP -> Diphosphate + Tungsten bispterin cofactor mono-guanine dinucleotide  (cytoplasm)
   Genes: (G_WP_068950273__46__1 and G_WP_081330256__46__1) or G_WP_081330256__46__1

67. Tungsten bispterin guanine dinucleotide synthase (BWCOGDS2)
   H+ + Tungsten bispterin cofactor mono-guanine dinucleotide + GTP -> Tungsten bispterin cofactor guanine dinucleotide + Diphosphate  (cytoplasm)
   Genes: (G_WP_068950273__46__1 and G_WP_081330256__46__1) or G_WP_081330256__46__1

68. Pyridoxine 5'-phosphate synthase (PDX5PS)
   NAD+ + O-Phospho-4-hydroxy-L-threonine + 1-deoxy-D-xylulose 5-phosphate -> H+ + Phosphate + Pyridoxine 5'-phosphate + 2 H2O + NADH + CO2  (cytoplasm)
   Genes: G_WP_081330322__46__1 and G_WP_054416393__46__1

69. Pyridoxine 5'-phosphate oxidase (anaerboic (PDX5PO2)
   NAD+ + Pyridoxine 5'-phosphate -> Pyridoxal 5'-phosphate + H+ + NADH  (cytoplasm)

70. Pyridoxine 5'-phosphate oxidase (PDX5POi), EC 1.4.3.5
   O2 + Pyridoxine 5'-phosphate -> Pyridoxal 5'-phosphate + Hydrogen peroxide  (cytoplasm)
   Genes: G_WP_049071573__46__1

71. Pyridoxine 5-phosphate phosphatase (PDXPP), EC 3.1.3.74
   Pyridoxine 5'-phosphate + H2O -> Pyridoxine + Phosphate  (cytoplasm)
   Genes: G_WP_068950395__46__1

72. Pyridoxine kinase (PYDXNK), EC 2.7.1.35
   Pyridoxine + ATP -> H+ + ADP + Pyridoxine 5'-phosphate  (cytoplasm)
   Genes: G_WP_068952447__46__1

73. 1-deoxy-D-xylulose reductoisomerase (DXPRIi), EC 1.1.1.267
   H+ + 1-deoxy-D-xylulose 5-phosphate + NADPH -> 2-C-methyl-D-erythritol 4-phosphate + NADP+  (cytoplasm)
   Genes: G_WP_049074259__46__1

74. 2-C-methyl-D-erythritol 4-phosphate cytidylyltransferase (MEPCT), EC 2.7.7.60
   H+ + CTP + 2-C-methyl-D-erythritol 4-phosphate -> 4-(cytidine 5'-diphospho)-2-C-methyl-D-erythritol + Diphosphate  (cytoplasm)
   Genes: G_WP_059269509__46__1

75. 4-(cytidine 5'-diphospho)-2-C-methyl-D-erythritol kinase (CDPMEK), EC 2.7.1.148
   4-(cytidine 5'-diphospho)-2-C-methyl-D-erythritol + ATP -> H+ + 2-phospho-4-(cytidine 5'-diphospho)-2-C-methyl-D-erythritol + ADP  (cytoplasm)
   Genes: G_WP_063582072__46__1

76. 2-C-methyl-D-erythritol 2,4-cyclodiphosphate synthase (MECDPS), EC 4.6.1.12
   2-phospho-4-(cytidine 5'-diphospho)-2-C-methyl-D-erythritol -> 2-C-methyl-D-erythritol 2,4-cyclodiphosphate + CMP  (cytoplasm)
   Genes: G_WP_049072068__46__1

77. 2C-methyl-D-erythritol 2,4 cyclodiphosphate dehydratase (MECDPDH5)
   2 Flavodoxin reduced + H+ + 2-C-methyl-D-erythritol 2,4-cyclodiphosphate -> H2O + 2 Flavodoxin semi oxidized + 1-hydroxy-2-methyl-2-(E)-butenyl 4-diphosphate  (cytoplasm)
   Genes: G_WP_049075188__46__1

78. 1-hydroxy-2-methyl-2-(E)-butenyl 4-diphosphate reductase (dmpp) (DMPPS), EC 1.17.1.2
   H+ + 1-hydroxy-2-methyl-2-(E)-butenyl 4-diphosphate + NADH -> NAD+ + H2O + Dimethylallyl diphosphate  (cytoplasm)
   Genes: G_WP_049072400__46__1

79. Dimethylallyltranstransferase (DMATT), EC 2.5.1.1
   Isopentenyl diphosphate + Dimethylallyl diphosphate -> Geranyl diphosphate + Diphosphate  (cytoplasm)
   Genes: G_WP_049072440__46__1 or G_WP_054417878__46__1

80. Geranyltranstransferase (GRTT), EC 2.5.1.10
   Geranyl diphosphate + Isopentenyl diphosphate -> Diphosphate + Farnesyl diphosphate  (cytoplasm)
   Genes: G_WP_049072440__46__1

81. Undecaprenyl diphosphate synthase (UDCPDPS), EC 2.5.1.31
   Farnesyl diphosphate + 8 Isopentenyl diphosphate -> 8 Diphosphate + Undecaprenyl diphosphate  (cytoplasm)
   Genes: G_WP_049074264__46__1

82. Octaprenyl pyrophosphate synthase (OCTDPS), EC 2.5.1.90
   Farnesyl diphosphate + 5 Isopentenyl diphosphate -> All-trans-Octaprenyl diphosphate + 5 Diphosphate  (cytoplasm)
   Genes: G_WP_054417878__46__1

83. Hydroxybenzoate octaprenyltransferase (HBZOPT), EC 2.5.1.39
   4-Hydroxybenzoate + All-trans-Octaprenyl diphosphate -> Diphosphate + 3-Octaprenyl-4-hydroxybenzoate  (cytoplasm)
   Genes: G_WP_049077174__46__1

84. Octaprenyl-hydroxybenzoate decarboxylase (OPHBDC), EC 4.1.1.98
   H+ + 3-Octaprenyl-4-hydroxybenzoate -> 2-Octaprenylphenol + CO2  (cytoplasm)
   Genes: G_WP_049075588__46__1

85. 2-Octaprenylphenol hydroxylase (anaerobic) (OPHHX3)
   NAD+ + 2 ATP + 2-Octaprenylphenol + 3 H2O -> 3 H+ + 2 ADP + 2 Phosphate + 2-Octaprenyl-6-hydroxyphenol + NADH  (cytoplasm)

86. 2-octaprenyl-6-hydroxyphenol methylase (OHPHM), EC 2.1.1.222
   S-Adenosyl-L-methionine + 2-Octaprenyl-6-hydroxyphenol -> H+ + S-Adenosyl-L-homocysteine + 2-Octaprenyl-6-methoxyphenol  (cytoplasm)
   Genes: G_WP_068950466__46__1

87. 2-octaprenyl-6-methoxyphenol hydroxylase (NADPH) (OMPHHXy)
   H+ + O2 + 2-Octaprenyl-6-methoxyphenol + NADPH -> NADP+ + H2O + 2-Octaprenyl-6-methoxy-1,4-benzoquinol  (cytoplasm)
   Genes: G_WP_059269410__46__1

88. 2-Octaprenyl-6-methoxy-benzoquinol methylase (OMBZLM), EC 2.1.1.201
   S-Adenosyl-L-methionine + 2-Octaprenyl-6-methoxy-1,4-benzoquinol -> H+ + S-Adenosyl-L-homocysteine + 2-Octaprenyl-3-methyl-6-methoxy- 1,4-benzoquinol  (cytoplasm)
   Genes: G_WP_049070942__46__1

89. 2-Octaprenyl-3-methyl-6-methoxy-1,4-benzoquinol hydroxylase (NADPHl) (OMMBLHXy)
   H+ + O2 + NADPH + 2-Octaprenyl-3-methyl-6-methoxy- 1,4-benzoquinol -> NADP+ + 2-Octaprenyl-3-methyl-5-hydroxy-6-methoxy-1,4-benzoquinol + H2O  (cytoplasm)
   Genes: G_WP_068951391__46__1

90. 3-Dimethylubiquinonol 3-methyltransferase (DMQMT), EC 2.1.1.64
   S-Adenosyl-L-methionine + 2-Octaprenyl-3-methyl-5-hydroxy-6-methoxy-1,4-benzoquinol -> H+ + Ubiquinol-8 + S-Adenosyl-L-homocysteine  (cytoplasm)
   Genes: G_WP_068950466__46__1

91. 2-Octaprenylphenol hydroxylase (NADPH) (OPHHXy)
   H+ + O2 + 2-Octaprenylphenol + NADPH -> NADP+ + H2O + 2-Octaprenyl-6-hydroxyphenol  (cytoplasm)
   Genes: G_WP_068951391__46__1

92. 1-hydroxy-2-methyl-2-(E)-butenyl 4-diphosphate reductase (ipdp) (IPDPS), EC 1.17.1.2
   H+ + 1-hydroxy-2-methyl-2-(E)-butenyl 4-diphosphate + NADH -> NAD+ + H2O + Isopentenyl diphosphate  (cytoplasm)
   Genes: G_WP_049072400__46__1

93. GTP cyclohydrolase II (25drapp) (GTPCII2), EC 3.5.4.25
   3 H2O + GTP -> 2 H+ + Diphosphate + Formate + 2,5-Diamino-6-(ribosylamino)-4-(3H)-pyrimidinone 5'-phosphate  (cytoplasm)
   Genes: G_WP_049076118__46__1

94. Diaminohydroxyphosphoribosylaminopryrimidine deaminase (25drapp) (DHPPDA2), EC 3.5.4.26
   H+ + H2O + 2,5-Diamino-6-(ribosylamino)-4-(3H)-pyrimidinone 5'-phosphate -> 5-Amino-6-(5'-phosphoribosylamino)uracil + Ammonium  (cytoplasm)
   Genes: G_WP_068953112__46__1

95. 5-amino-6-(5-phosphoribosylamino)uracil reductase (APRAUR), EC 1.1.1.193
   H+ + 5-Amino-6-(5'-phosphoribosylamino)uracil + NADPH -> NADP+ + 5-Amino-6-(5'-phosphoribitylamino)uracil  (cytoplasm)
   Genes: G_WP_068953112__46__1

96. Pyrimidine phosphatase (PMDPHT), EC 3.1.3.104, 3.1.3.-
   H2O + 5-Amino-6-(5'-phosphoribitylamino)uracil -> Phosphate + 4-(1-D-Ribitylamino)-5-aminouracil  (cytoplasm)

97. FAD reductase (FADRx), EC 1.5.1.37, 1.5.1.36, 1.5.1.45
   H+ + NADH + FAD -> FADH2 + NAD+  (cytoplasm)
   Genes: G_WP_049075214__46__1

98. 1-Deoxy-D-xylulose kinase (DXYLK), EC 2.7.1
   1-deoxy-D-xylulose + ATP -> H+ + ADP + 1-deoxy-D-xylulose 5-phosphate  (cytoplasm)
   Genes: G_WP_068951358__46__1

99. GTP cyclohydrolase I (GTPCI), EC 3.5.4.16
   H2O + GTP -> H+ + 2-Amino-4-hydroxy-6-(erythro-1,2,3-trihydroxypropyl)dihydropteridine triphosphate + Formate  (cytoplasm)
   Genes: folE2 or folE2 or G_WP_049074114__46__1

100. Dihydroneopterin triphosphate pyrophosphatase (DNTPPA), EC 3.6.1.67
   H2O + 2-Amino-4-hydroxy-6-(erythro-1,2,3-trihydroxypropyl)dihydropteridine triphosphate -> H+ + Dihydroneopterin monophosphate + Diphosphate  (cytoplasm)
   Genes: G_WP_049071030__46__1

101. Dihydroneopterin monophosphate dephosphorylase (DNMPPA), EC 3.6.1.-
   Dihydroneopterin monophosphate + H2O -> Phosphate + Dihydroneopterin  (cytoplasm)

102. Dihydroneopterin epimerase (DHNPTE)
   Dihydroneopterin <-> Dihydromonapterin  (cytoplasm)
   Genes: G_WP_006392515__46__1

103. Dihydroneopterin aldolase reversible (DHNPA2r), EC 4.1.2.25
   Dihydroneopterin <-> 6-hydroxymethyl dihydropterin + Glycolaldehyde  (cytoplasm)
   Genes: G_WP_006392515__46__1

104. 6-hydroxymethyl-dihydropterin pyrophosphokinase (HPPK2), EC 2.7.6.3
   ATP + 6-hydroxymethyl dihydropterin -> H+ + 6-hydroxymethyl-dihydropterin pyrophosphate + AMP  (cytoplasm)
   Genes: G_WP_059269365__46__1

105. Dihydropteroate synthase (DHPS2), EC 2.5.1.15
   6-hydroxymethyl-dihydropterin pyrophosphate + 4-Aminobenzoate -> Diphosphate + Dihydropteroate  (cytoplasm)
   Genes: G_WP_054418683__46__1

106. Dihydrofolate synthase (DHFS), EC 6.3.2.12, 6.3.2.17
   ATP + L-Glutamate + Dihydropteroate -> H+ + ADP + Phosphate + 7,8-Dihydrofolate  (cytoplasm)
   Genes: G_WP_059270117__46__1

107. Dihydrofolate reductase (DHFR), EC 1.5.1.3
   H+ + NADPH + 7,8-Dihydrofolate <-> 5,6,7,8-Tetrahydrofolate + NADP+  (cytoplasm)
   Genes: G_WP_054415457__46__1

108. 6-carboxy-5,6,7,8-tetrahydropterin synthase (CPH4S), EC 4.1.2.50
   H2O + 2-Amino-4-hydroxy-6-(erythro-1,2,3-trihydroxypropyl)dihydropteridine triphosphate -> H+ + Inorganic triphosphate + 6-carboxy-5,6,7,8-tetrahydropterin + Acetaldehyde  (cytoplasm)
   Genes: G_WP_049073395__46__1

109. Cobinamide adenyltransferase (CBIAT), EC 2.5.1.17
   H+ + ATP + Cobinamide <-> Inorganic triphosphate + Adenosyl cobinamide  (cytoplasm)
   Genes: G_WP_068950594__46__1

110. Adenosyl cobinamide kinase (ADOCBIK), EC 2.7.1.156
   ATP + Adenosyl cobinamide -> H+ + ADP + Adenosyl cobinamide phosphate  (cytoplasm)
   Genes: G_WP_059272861__46__1

111. Cob(I)alamin adenosyltransferase (CBLAT), EC 2.5.1.17
   H+ + Cob(I)alamin + ATP <-> Adenosylcobalamin + Inorganic triphosphate  (cytoplasm)
   Genes: G_WP_068950594__46__1

112. Erythrose 4-phosphate dehydrogenase (E4PD), EC 1.2.1.72
   NAD+ + D-Erythrose 4-phosphate + H2O <-> 2 H+ + NADH + 4-Phospho-D-erythronate  (cytoplasm)
   Genes: G_WP_049075573__46__1

113. Erythronate 4-phosphate (4per) dehydrogenase (PERD), EC 1.1.1.290
   NAD+ + 4-Phospho-D-erythronate <-> H+ + 2-Oxo-3-hydroxy-4-phosphobutanoate + NADH  (cytoplasm)
   Genes: G_WP_068950209__46__1 or G_WP_054419330__46__1 or G_WP_068952350__46__1 or G_WP_049070930__46__1 or G_WP_068953034__46__1 or G_WP_068953221__46__1 or G_WP_068953229__46__1 or G_WP_068953229__46__1 or G_WP_059273001__46__1 or G_WP_068950819__46__1 or G_WP_049073080__46__1 or G_WP_059271563__46__1

114. O-Phospho-4-hydroxy-L-threonine:2-oxoglutarate aminotransferase (OHPBAT), EC 2.6.1.52
   2-Oxo-3-hydroxy-4-phosphobutanoate + L-Glutamate <-> 2-Oxoglutarate + O-Phospho-4-hydroxy-L-threonine  (cytoplasm)
   Genes: G_WP_068950465__46__1

115. SUF [4Fe-4S] Transfer (S4FE4ST)
   4 H+ + SufBCD with bound [4Fe-4S] cluster -> SufBCD scaffold complex + [4Fe-4S] iron-sulfur cluster  (cytoplasm)
   Genes: iscA

116. 4-Hydroxy-L-threonine kinase (4HTHRK), EC 2.7.1
   ATP + 4-Hydroxy-L-threonine -> H+ + ADP + O-Phospho-4-hydroxy-L-threonine  (cytoplasm)

117. 4-amino-2-methyl-5-phosphomethylpyrimidine synthetase (AMPMS2)
   NAD+ + 5-amino-1-(5-phospho-D-ribosyl)imidazole + H2O -> 3 H+ + 4-Amino-2-methyl-5-phosphomethylpyrimidine + NADH + 2 Formate  (cytoplasm)
   Genes: G_WP_049076743__46__1

118. Chorismate pyruvate lyase (CHRPL), EC 4.1.3.40
   Chorismate -> 4-Hydroxybenzoate + Pyruvate  (cytoplasm)
   Genes: G_WP_059272968__46__1

119. GDP diphosphokinase (GDPDPK), EC 2.7.6.5
   ATP + GDP -> H+ + Guanosine 3',5'-bis(diphosphate) + AMP  (cytoplasm)
   Genes: G_WP_068949922__46__1

120. Guanosine-3',5'-bis(diphosphate) 3'-diphosphatase (PPGPPDP), EC 3.1.7.2
   H2O + Guanosine 3',5'-bis(diphosphate) -> GDP + Diphosphate  (cytoplasm)
   Genes: G_WP_006394759__46__1

121. GTP diphosphokinase (GTPDPK), EC 2.7.6.5
   ATP + GTP -> H+ + Guanosine 3'-diphosphate 5'-triphosphate + AMP  (cytoplasm)
   Genes: G_WP_068949922__46__1

122. Guanosine-5'-triphosphate,3'-diphosphate diphosphatase (GTPDPDP), EC 3.6.1.40, 3.6.1.11
   Guanosine 3'-diphosphate 5'-triphosphate + H2O -> H+ + Phosphate + Guanosine 3',5'-bis(diphosphate)  (cytoplasm)
   Genes: G_WP_049075372__46__1 or G_WP_049075372__46__1

123. Guanosine 3'-diphosphate 5'-triphosphate 3'-diphosphatase (GDPTPDP), EC 3.1.7.2
   Guanosine 3'-diphosphate 5'-triphosphate + H2O -> Diphosphate + GTP  (cytoplasm)
   Genes: G_WP_006394759__46__1

124. Lipoate-ATP adenylate transferase (LIPATPT), EC 6.3.1.20, 2.7.7.63
   ATP + Lipoate -> Diphosphate + Lipoyl-AMP  (cytoplasm)
   Genes: G_WP_049074166__46__1

125. Thiamine kinase (TMK), EC 2.7.1.89
   ATP + Thiamin -> H+ + ADP + Thiamin monophosphate  (cytoplasm)
   Genes: G_WP_049071080__46__1 or G_WP_068952396__46__1

126. Aspartate 1-decarboxylase (ASP1DC), EC 4.1.1.15, 4.1.1.11
   H+ + L-Aspartate -> Beta-Alanine + CO2  (cytoplasm)
   Genes: G_WP_054417802__46__1

127. Pantothenate synthase (PANTS), EC 6.3.2.1
   Beta-Alanine + ATP + (R)-Pantoate -> H+ + (R)-Pantothenate + Diphosphate + AMP  (cytoplasm)
   Genes: G_WP_049071004__46__1

128. Pantothenate kinase (PNTK), EC 2.7.1.33
   (R)-Pantothenate + ATP -> H+ + ADP + D-4'-Phosphopantothenate  (cytoplasm)
   Genes: G_WP_054418525__46__1

129. Phosphopantothenate-cysteine ligase (PPNCL2), EC 6.3.2.5
   CTP + L-Cysteine + D-4'-Phosphopantothenate -> H+ + Diphosphate + CMP + N-((R)-4-Phosphopantothenoyl)-L-cysteine  (cytoplasm)
   Genes: G_WP_068950075__46__1

130. Phosphopantothenoylcysteine decarboxylase (PPCDC), EC 4.1.1.36
   H+ + N-((R)-4-Phosphopantothenoyl)-L-cysteine -> Pantetheine 4'-phosphate + CO2  (cytoplasm)
   Genes: G_WP_068950075__46__1

131. Pantetheine-phosphate adenylyltransferase (PTPATi), EC 2.7.7.3
   H+ + Pantetheine 4'-phosphate + ATP -> Diphosphate + Dephospho-CoA  (cytoplasm)
   Genes: coaD

132. Dephospho-CoA kinase (DPCOAK), EC 2.7.1.24
   ATP + Dephospho-CoA -> H+ + ADP + CoA  (cytoplasm)
   Genes: G_WP_049077416__46__1

133. 4-amino-4-deoxychorismate synthase (ADCS), EC 2.6.1.85
   Chorismate + L-Glutamine -> L-Glutamate + 4-amino-4-deoxychorismate  (cytoplasm)
   Genes: G_WP_068951401__46__1 and (G_WP_059269389__46__1 or G_WP_059269389__46__1)

134. 4-aminobenzoate synthase (ADCL), EC 4.1.3.38
   4-amino-4-deoxychorismate -> H+ + Pyruvate + 4-Aminobenzoate  (cytoplasm)
   Genes: G_WP_049071583__46__1

135. P-aminobenzoyl-glutamate hydrolase (4ABZGLUH)
   H2O + 4-aminobenzoyl-glutamate <-> L-Glutamate + 4-Aminobenzoate  (cytoplasm)
   Genes: G_WP_068950443__46__1

136. Gamma-glutamylcysteine synthetase (GLUCYS), EC 6.3.2.2
   L-Cysteine + ATP + L-Glutamate -> H+ + ADP + Phosphate + Gamma-L-Glutamyl-L-cysteine  (cytoplasm)
   Genes: G_WP_068952364__46__1

137. Glutathione synthetase (GTHS), EC 6.3.2.3
   ATP + Glycine + Gamma-L-Glutamyl-L-cysteine -> H+ + Reduced glutathione + ADP + Phosphate  (cytoplasm)
   Genes: G_WP_068950633__46__1

138. Glutamyl-tRNA synthetase (GLUTRS), EC 6.1.1.17, 6.1.1.24
   ATP + L-Glutamate + TRNA (Glu) -> L-Glutamyl-tRNA(Glu) + Diphosphate + AMP  (cytoplasm)
   Genes: G_WP_049071156__46__1

139. Glutamyl-tRNA reductase (GLUTRR), EC 1.2.1.70
   H+ + L-Glutamyl-tRNA(Glu) + NADPH -> L-Glutamate 1-semialdehyde + NADP+ + TRNA (Glu)  (cytoplasm)
   Genes: G_WP_006391699__46__1

140. Glutamate-1-semialdehyde aminotransferase (G1SAT), EC 5.4.3.8
   L-Glutamate 1-semialdehyde <-> 5-Amino-4-oxopentanoate  (cytoplasm)
   Genes: G_WP_068953580__46__1

141. Porphobilinogen synthase (PPBNGS), EC 4.2.1.24
   2 5-Amino-4-oxopentanoate -> H+ + 2 H2O + Porphobilinogen  (cytoplasm)
   Genes: G_WP_049077224__46__1

142. Hydroxymethylbilane synthase (HMBS), EC 2.5.1.61, 4.3.1.8
   H2O + 4 Porphobilinogen -> 4 Ammonium + Hydroxymethylbilane  (cytoplasm)
   Genes: G_WP_068950428__46__1

143. Uroporphyrinogen-III synthase (UPP3S), EC 4.2.1.75
   Hydroxymethylbilane -> Uroporphyrinogen III + H2O  (cytoplasm)
   Genes: G_WP_068950427__46__1 or G_WP_068950427__46__1

144. Uroporphyrinogen methyltransferase (UPP3MT), EC 2.1.1.107
   2 S-Adenosyl-L-methionine + Uroporphyrinogen III -> H+ + Dihydrosirohydrochlorin + 2 S-Adenosyl-L-homocysteine  (cytoplasm)
   Genes: G_WP_068952067__46__1 or G_WP_049077585__46__1

145. Sirohydrochlorin dehydrogenase (NAD) (SHCHD2), EC 1.3.1.76
   NAD+ + Dihydrosirohydrochlorin -> H+ + Sirohydrochlorin + NADH  (cytoplasm)
   Genes: G_WP_068952067__46__1

146. Uroporphyrinogen decarboxylase (uroporphyrinogen III) (UPPDC1), EC 4.1.1.37
   4 H+ + Uroporphyrinogen III -> Coproporphyrinogen III + 4 CO2  (cytoplasm)
   Genes: G_WP_054419305__46__1

147. Oxygen Independent coproporphyrinogen-III oxidase (CPPPGO2), EC 1.3.98.3, 1.3.99.22
   2 S-Adenosyl-L-methionine + Coproporphyrinogen III -> 2 L-Methionine + 2 5'-Deoxyadenosine + Protoporphyrinogen IX + 2 CO2  (cytoplasm)
   Genes: G_WP_253184328__46__1

148. Protoporphyrinogen oxidase (aerobic) (PPPGO), EC 1.3.3.4
   1.5 O2 + Protoporphyrinogen IX -> Protoporphyrin + 3 H2O  (cytoplasm)
   Genes: G_WP_068952248__46__1

149. Protoporphyrinogen oxidase (anaerobic) (PPPGO3), EC 1.3.3.4
   3 Fumarate + Protoporphyrinogen IX -> Protoporphyrin + 3 Succinate  (cytoplasm)

150. Coproporphyrinogen oxidase (O2 required) (CPPPGO), EC 1.3.3.3
   2 H+ + O2 + Coproporphyrinogen III -> 2 H2O + Protoporphyrinogen IX + 2 CO2  (cytoplasm)
   Genes: G_WP_068949956__46__1

151. NAD diphosphatase (NADDP), EC 3.6.1.22, 3.6.1.9
   NAD+ + H2O -> 2 H+ + NMN + AMP  (cytoplasm)
   Genes: G_WP_059269515__46__1

152. Nicotinamide-nucleotide amidase (NMNDA), EC 3.5.1.42
   H2O + NMN -> Ammonium + Nicotinate D-ribonucleotide  (cytoplasm)
   Genes: G_WP_054417356__46__1 or G_WP_059272562__46__1

153. Glutathione hydralase (periplasmic) (GTHRDHpp), EC 3.4.19.13
   H2O + Reduced glutathione -> Cys Gly + L-Glutamate  (periplasm)
   Genes: G_WP_171904974__46__1

154. Cyclic pyranopterin monophosphate synthase (CPMPS), EC 4.1.99.18
   H2O + GTP -> Cyclic pyranopterin monophosphate + Diphosphate  (cytoplasm)
   Genes: G_WP_236749554__46__1 and G_WP_068949943__46__1

155. Tyrosine lyase (TYRL), EC 4.1.99.19
   L-Tyrosine + S-Adenosyl-L-methionine + NADPH -> H+ + P-Cresol + L-Methionine + 5'-Deoxyadenosine + NADP+ + Dehydroglycine  (cytoplasm)
   Genes: I6I48_RS06765

156. S-adenosylmethione:2-demthylmenaquinole methyltransferase (menaquinone 8) (AMMQLT8), EC 2.1.1.163
   S-Adenosyl-L-methionine + 2-Demethylmenaquinol 8 -> H+ + S-Adenosyl-L-homocysteine + Menaquinol 8  (cytoplasm)
   Genes: G_WP_049070942__46__1

157. FAD reductase (FADRx2), EC 1.5.1.45, 1.5.1.30
   H+ + NADPH + FAD -> FADH2 + NADP+  (cytoplasm)
   Genes: G_WP_059272302__46__1

158. Acyl-carrier protein synthase (ACPS1), EC 2.7.8.7
   Apoprotein + CoA -> H+ + Adenosine 3',5'-bisphosphate + Acyl carrier protein  (cytoplasm)
   Genes: G_WP_049072756__46__1

159. NAD synthase (nh3) (NADS1), EC 6.3.5.1, 6.3.1.5
   Ammonium + ATP + Deamino-NAD+ -> H+ + NAD+ + Diphosphate + AMP  (cytoplasm)
   Genes: G_WP_059272966__46__1

160. Lipoyl(octanoyl) transferase (LIPOCT)
   H+ + Octanoyl-ACP (n-C8:0ACP) -> Octanoate (protein bound) + Acyl carrier protein  (cytoplasm)
   Genes: G_WP_068950515__46__1

161. 7-cyano-7-carbaguanine synthase (CCGS), EC 6.3.4.20
   Ammonium + ATP + 7-deaza-7-carboxyguanine -> 7-cyano-7-carbaguanine + H+ + ADP + Phosphate + H2O  (cytoplasm)
   Genes: G_WP_049076594__46__1

162. 7-cyano-7-deazaguanine reductase (CDGR), EC 1.7.1.13
   7-cyano-7-carbaguanine + 3 H+ + 2 NADPH -> 7-aminomethyl-7-deazaguanine + 2 NADP+  (cytoplasm)
   Genes: G_WP_059273064__46__1

163. Malonyl-CoA methyltransferase (MALCOAMT)
   S-Adenosyl-L-methionine + Malonyl CoA -> Malonyl-CoA methyl ester + S-Adenosyl-L-homocysteine  (cytoplasm)
   Genes: G_WP_059272124__46__1

164. 3-Oxo-glutaryl-[ACP] methyl ester synthase (OGMEACPS)
   H+ + Malonyl-CoA methyl ester + Malonyl-[acyl-carrier protein] -> 3-Oxo-glutaryl-[acyl-carrier protein] methyl ester + CoA + CO2  (cytoplasm)
   Genes: G_WP_049072160__46__1

165. 3-Oxo-glutaryl-[ACP] methyl ester reductase (OGMEACPR)
   H+ + 3-Oxo-glutaryl-[acyl-carrier protein] methyl ester + NADPH -> 3-Hydroxyglutaryl-[acyl-carrier protein] methyl ester + NADP+  (cytoplasm)
   Genes: G_WP_049072164__46__1

166. 3-Oxo-glutaryl-[ACP] methyl ester dehydratase (OGMEACPD), EC 4.2.1.59
   3-Hydroxyglutaryl-[acyl-carrier protein] methyl ester -> Enoylglutaryl-[acyl-carrier protein] methyl ester + H2O  (cytoplasm)
   Genes: G_WP_068950675__46__1 or fabZ

167. Enoylglutaryl-[ACP] methyl ester reductase (EGMEACPR), EC 1.3.1.10
   H+ + Enoylglutaryl-[acyl-carrier protein] methyl ester + NADPH -> Glutaryl-[acyl-carrier protein] methyl ester + NADP+  (cytoplasm)
   Genes: G_WP_068952080__46__1

168. 3-Oxo-pimeloyl-[ACP] methyl ester synthase (OPMEACPS)
   H+ + Glutaryl-[acyl-carrier protein] methyl ester + Malonyl-[acyl-carrier protein] -> 3-Oxo-pimeloyl-[acyl-carrier protein] methyl ester + CO2 + Acyl carrier protein  (cytoplasm)
   Genes: G_WP_020924694__46__1

169. 3-Oxo-pimeloyl-[ACP] methyl ester reductase (OPMEACPR)
   H+ + 3-Oxo-pimeloyl-[acyl-carrier protein] methyl ester + NADPH -> 3-Hydroxypimeloyl-[acyl-carrier protein] methyl ester + NADP+  (cytoplasm)
   Genes: G_WP_049072164__46__1

170. 3-Oxo-pimeloyl-[ACP] methyl ester dehydratase (OPMEACPD), EC 4.2.1.59
   3-Hydroxypimeloyl-[acyl-carrier protein] methyl ester -> Enoylpimeloyl-[acyl-carrier protein] methyl ester + H2O  (cytoplasm)
   Genes: G_WP_068950675__46__1 or fabZ

171. Enoylpimeloyl-[ACP] methyl ester reductase (EPMEACPR), EC 1.3.1.10
   H+ + Enoylpimeloyl-[acyl-carrier protein] methyl ester + NADPH -> Pimeloyl-[acyl-carrier protein] methyl ester + NADP+  (cytoplasm)
   Genes: G_WP_068952080__46__1

172. Pimeloyl-[ACP] methyl ester esterase (PMEACPE), EC 3.1.1.85
   Pimeloyl-[acyl-carrier protein] methyl ester + H2O -> Pimeloyl-[acyl-carrier protein] + Methanol  (cytoplasm)
   Genes: G_WP_068950400__46__1

173. Biotin sulfoxide reductase (BSORx)
   H+ + NADH + D-biotin d-sulfoxide -> NAD+ + H2O + Biotin  (cytoplasm)
   Genes: G_WP_068950126__46__1

174. NADP phosphatase (NADPPPS), EC 3.1.3.2, 3.1.3.-, 3.1.3.1
   NADP+ + H2O -> NAD+ + Phosphate  (cytoplasm)
   Genes: G_WP_054418598__46__1 or G_WP_081330496__46__1

175. NAD nucleosidase (NADN), EC 3.5.1.-, 3.2.2.5, 3.2.2.6
   NAD+ + H2O -> H+ + ADPribose + Nicotinamide  (cytoplasm)
   Genes: G_WP_068951724__46__1

176. Nicotinamidase (NNAM), EC 3.5.1.19
   Nicotinamide + H2O -> Ammonium + Nicotinate  (cytoplasm)
   Genes: G_WP_068950499__46__1

177. Nicotinic acid mononucleotide pyrophosphorylase (NAMNPP), EC 6.3.4.21
   ATP + H2O + 5-Phospho-alpha-D-ribose 1-diphosphate + Nicotinate -> ADP + Phosphate + Diphosphate + Nicotinate D-ribonucleotide  (cytoplasm)
   Genes: G_WP_049072128__46__1

178. 2-succinyl-6-hydroxy-2,4-cyclohexadiene 1-carboxylate synthase (SHCHCS3), EC 4.2.99.20
   2-succinyl-5-enolpyruvyl-6-hydroxy-3-cyclohexene-1-carboxylate -> 2-Succinyl-6-hydroxy-2,4-cyclohexadiene-1-carboxylate + Pyruvate  (cytoplasm)
   Genes: G_WP_081330521__46__1

179. O-succinylbenzoate-CoA synthase (SUCBZS), EC 4.2.1.113
   2-Succinyl-6-hydroxy-2,4-cyclohexadiene-1-carboxylate -> O-Succinylbenzoate + H2O  (cytoplasm)
   Genes: G_WP_068950264__46__1

180. Biotin sulfoxide reductase (BSORy), EC 1.-.-.-
   H+ + NADPH + D-biotin d-sulfoxide -> NADP+ + H2O + Biotin  (cytoplasm)
   Genes: G_WP_068950348__46__1

181. 1,4-dihydroxy-2-napthoyl-CoA synthase (DHNCOAS)
   H+ + O-Succinylbenzoyl-CoA -> H2O + 1,4-dihydroxy-2-napthoyl-CoA  (cytoplasm)
   Genes: G_WP_068952183__46__1

182. 1,4-dihydroxy-2-napthoyl-CoA thioesterase (DHNCOAT)
   H2O + 1,4-dihydroxy-2-napthoyl-CoA -> H+ + 1,4-Dihydroxy-2-naphthoate + CoA  (cytoplasm)
   Genes: G_WP_049071336__46__1

183. Hydroxyethylthiazole kinase (HETZK), EC 2.7.1.50
   ATP + 4-Methyl-5-(2-hydroxyethyl)-thiazole -> H+ + ADP + 4-Methyl-5-(2-phosphoethyl)-thiazole  (cytoplasm)
   Genes: G_WP_068953434__46__1

184. 3-methyl-2-oxobutanoate hydroxymethyltransferase (MOHMT), EC 2.1.2.11
   3-Methyl-2-oxobutanoate + 5,10-Methylenetetrahydrofolate + H2O -> 5,6,7,8-Tetrahydrofolate + 2-Dehydropantoate  (cytoplasm)
   Genes: G_WP_068951023__46__1

185. 2-dehydropantoate 2-reductase (DPR), EC 1.1.1.169
   H+ + 2-Dehydropantoate + NADPH -> NADP+ + (R)-Pantoate  (cytoplasm)
   Genes: G_WP_049070394__46__1 or G_WP_059271713__46__1

186. L-aspartate oxidase (ASPO3)
   L-Aspartate + Ubiquinone-8 -> H+ + Ubiquinol-8 + Iminoaspartate  (cytoplasm)
   Genes: G_WP_068951029__46__1

187. Quinolinate synthase (QULNS), EC 2.5.1.72
   Dihydroxyacetone phosphate + Iminoaspartate -> Quinolinate + Phosphate + 2 H2O  (cytoplasm)
   Genes: G_WP_049070691__46__1

188. Nicotinate-nucleotide diphosphorylase (carboxylating) (NNDPR), EC 2.4.2.19
   2 H+ + Quinolinate + 5-Phospho-alpha-D-ribose 1-diphosphate -> Diphosphate + Nicotinate D-ribonucleotide + CO2  (cytoplasm)
   Genes: G_WP_068953044__46__1

189. L-aspartate oxidase (ASPO5), EC 1.5.99
   L-Aspartate + Fumarate -> H+ + Iminoaspartate + Succinate  (cytoplasm)
   Genes: G_WP_068951029__46__1

190. L-aspartate oxidase (ASPO6), EC 1.4.3.16
   L-Aspartate + O2 -> H+ + Hydrogen peroxide + Iminoaspartate  (cytoplasm)
   Genes: G_WP_068951029__46__1

191. (L-seryl)adenylate synthase (SERASr)
   H+ + L-Serine + ATP <-> Diphosphate + L-seryl-AMP  (cytoplasm)
   Genes: G_WP_068952524__46__1

Genes: G_WP_049070340__46__1, G_WP_059269543__46__1, G_WP_049071180__46__1, G_WP_049076118__46__1, G_WP_059268777__46__1, G_WP_059271438__46__1, G_WP_068952191__46__1, G_WP_049074535__46__1, ribH, G_WP_049072440__46__1, G_WP_054417878__46__1, G_WP_049074264__46__1, G_WP_068951735__46__1, G_WP_049071080__46__1, G_WP_049071720__46__1, G_WP_049071072__46__1, G_WP_049071623__46__1, G_WP_068952616__46__1, G_WP_006392377__46__1, G_WP_059269634__46__1, G_WP_068953044__46__1, G_WP_068950466__46__1, G_WP_059269389__46__1, coaD, G_WP_049075214__46__1, G_WP_054419546__46__1, G_WP_049077174__46__1, G_WP_054418525__46__1, G_WP_049077416__46__1, G_WP_049072400__46__1, G_WP_054417356__46__1, G_WP_059272562__46__1, G_WP_068952364__46__1, G_WP_068951358__46__1, G_WP_049077224__46__1, folE2, G_WP_049074114__46__1, G_WP_068950338__46__1, G_WP_049071030__46__1, G_WP_068950428__46__1, G_WP_049075573__46__1, G_WP_068950633__46__1, G_WP_253184328__46__1, G_WP_068952248__46__1, G_WP_049071004__46__1, G_WP_054419216__46__1, G_WP_068950209__46__1, G_WP_054419330__46__1, G_WP_068952350__46__1, G_WP_049070930__46__1, G_WP_068953034__46__1, G_WP_068953221__46__1, G_WP_068953229__46__1, G_WP_059273001__46__1, G_WP_068950819__46__1, G_WP_049073080__46__1, G_WP_059271563__46__1, G_WP_059268923__46__1, G_WP_049072160__46__1, G_WP_049072164__46__1, G_WP_020924694__46__1, G_WP_054417215__46__1, G_WP_068950675__46__1, fabZ, G_WP_049073188__46__1, iscA, G_WP_006392515__46__1, G_WP_049076750__46__1, G_WP_049071336__46__1, G_WP_068951391__46__1, G_WP_081330322__46__1, G_WP_054416393__46__1, G_WP_049076743__46__1, G_WP_054415457__46__1, G_WP_049071583__46__1, G_WP_049070720__46__1, iscU, G_WP_006391699__46__1, G_WP_049071573__46__1, G_WP_068950398__46__1, G_WP_068952067__46__1, G_WP_049077585__46__1, G_WP_059269509__46__1, G_WP_049075650__46__1, G_WP_020926652__46__1, G_WP_059272968__46__1, G_WP_068952080__46__1, G_WP_068949922__46__1, G_WP_068950399__46__1, G_WP_049074166__46__1, G_WP_054417116__46__1, G_WP_059270117__46__1, G_WP_049075188__46__1, G_WP_049070394__46__1, G_WP_059271713__46__1, G_WP_068949956__46__1, G_WP_049075372__46__1, G_WP_068952396__46__1, G_WP_054417802__46__1, G_WP_068951401__46__1, G_WP_049072068__46__1, G_WP_068950465__46__1, G_WP_049071156__46__1, G_WP_068953112__46__1, G_WP_054419305__46__1, G_WP_054419377__46__1, G_WP_059269515__46__1, G_WP_068950993__46__1, G_WP_171904974__46__1, G_WP_059272445__46__1, G_WP_006394759__46__1, G_WP_068950395__46__1, G_WP_068949859__46__1, G_WP_236749554__46__1, G_WP_068949943__46__1, G_WP_068950075__46__1, G_WP_049075588__46__1, I6I48_RS06765, G_WP_049070942__46__1, G_WP_059272302__46__1, G_WP_049072128__46__1, G_WP_059272861__46__1, G_WP_049072756__46__1, G_WP_068950499__46__1, G_WP_068953580__46__1, G_WP_059272966__46__1, G_WP_059273064__46__1, G_WP_049074259__46__1, G_WP_049072449__46__1, G_WP_049073395__46__1, G_WP_068950515__46__1, G_WP_049077117__46__1, G_WP_049076594__46__1, G_WP_054418683__46__1, G_WP_068951676__46__1, G_WP_054416401__46__1, G_WP_059272124__46__1, G_WP_068950427__46__1, G_WP_059271058__46__1, G_WP_068950126__46__1, G_WP_068950594__46__1, G_WP_068950443__46__1, G_WP_059269410__46__1, G_WP_068950273__46__1, G_WP_081330256__46__1, G_WP_054418598__46__1, G_WP_081330496__46__1, G_WP_063582072__46__1, G_WP_068952447__46__1, G_WP_068951724__46__1, G_WP_081330521__46__1, G_WP_059269365__46__1, G_WP_068950400__46__1, G_WP_068950348__46__1, G_WP_068950264__46__1, G_WP_068952183__46__1, G_WP_068953434__46__1, G_WP_068951023__46__1, G_WP_049070691__46__1, G_WP_068951029__46__1, G_WP_068952524__46__1